Escherichia_coli_iCH360_wo_exchange (marco-corrao/metabolic_modelling): Cysteine Metabolism
Organism: Escherichia coli
7 reactions and 12 genes.
The model file names no subsystems; reactions are grouped by the subsystem or pathway that their identifiers have in BiGG, VMH, KEGG or MetaCyc, so a group may be only a fragment of its pathway.

reaction | equation | compartment | EC | gene rule | PMID
SADT2: Sulfate adenyltransferase | ATP + GTP + H2O + Sulfate => Adenosine 5'-phosphosulfate + GDP + Phosphate + Diphosphate | cytosol | 2.7.7.4 | cysD [b2752] and cysN [b2751] | -
ADSK: Adenylyl-sulfate kinase | Adenosine 5'-phosphosulfate + ATP => ADP + H+ + 3'-Phosphoadenylyl sulfate | cytosol | 2.7.1.25 | cysC [b2750] | -
PAPSR: Phosphoadenylyl-sulfate reductase (thioredoxin) | 3'-Phosphoadenylyl sulfate + Reduced thioredoxin => 2 H+ + Adenosine 3',5'-bisphosphate + Sulfite + Oxidized thioredoxin | cytosol | 1.8.4.8 | (trxC [b2582] and cysH [b2762]) or (trxA [b3781] and cysH [b2762]) | -
BPNT: 3',5'-bisphosphate nucleotidase | H2O + Adenosine 3',5'-bisphosphate => AMP + Phosphate | cytosol | 3.1.3.7, 3.1.3.97 | cysQ [b4214] | -
SULR: Sulfite reductase (NADPH2) | 5 H+ + 3 NADPH + Sulfite => 3 H2O + Hydrogen sulfide + 3 NADP+ | cytosol | 1.8.1.2 | cysJ [b2764] and cysI [b2763] | -
CYSS: Cysteine synthase | O-Acetyl-L-serine + Hydrogen sulfide => Acetate + L-Cysteine + H+ | cytosol | 2.5.1.47, 2.5.1.65 | cysM [b2421] or cysK [b2414] | -
SERAT: Serine O-acetyltransferase | Acetyl-CoA + L-Serine <=> O-Acetyl-L-serine + CoA | cytosol | 2.3.1.30 | cysE [b3607] | -